AGORA2 Staphylococcus capitis VCU116: Glycolysis/gluconeogenesis
Organism: Staphylococcus capitis VCU116
31 reactions and 56 genes.

- Ethanol + Nicotinamide adenine dinucleotide ⇌ Acetaldehyde + proton + Nicotinamide adenine dinucleotide - reduced in the cytosol. alcohol dehydrogenase (ethanol) (EC 1.1.1.1, 1.1.1.71), encoded by (WP_002432333.1 or WP_002432801.1) or (WP_002432801.1 or WP_002432333.1). Rhea 25293; KEGG R00754; MetaNetX MNXR95725.
- Acetaldehyde + Water + Nicotinamide adenine dinucleotide → Acetate + 2 proton + Nicotinamide adenine dinucleotide - reduced in the cytosol. Aldehyde Dehydrogenase (Acetaldehyde, NAD) (EC 1.2.1.3, 1.2.1.5), encoded by WP_002435896.1 or WP_002435811.1 or SEVCU116_RS05385 or SEVCU116_RS03595 or WP_002432802.1 or WP_002434431.1 or SEVCU116_RS05020 or WP_002432850.1. Rhea 25297; KEGG R00710; MetaNetX MNXR95749.
- Acetate + ATP + Coenzyme A → Acetyl-CoA + AMP + Diphosphate in the cytosol. Acetyl Coenzyme A Synthetase (EC 6.2.1.1), encoded by SEVCU116_RS01770. Rhea 23179; KEGG R00235; MetaNetX MNXR95413.
- S-Acetyldihydrolipoamide + Coenzyme A ⇌ Acetyl-CoA + dihydrolipoamide in the cytosol. pyruvate dehydrogenase (dihydrolipoamide) reversible (EC 2.3.1.12), encoded by SEVCU116_RS09605. MetaNetX MNXR55828.
- dihydrolipoamide + Nicotinamide adenine dinucleotide → proton + lipoamide + Nicotinamide adenine dinucleotide - reduced in the cytosol. pyruvate dehydrogenase (dihydrolipoamide dehydrogenase) (EC 1.8.1.4), encoded by SEVCU116_RS11390 or WP_002433312.1 or SEVCU116_RS09600 or SEVCU116_RS01340. MetaNetX MNXR55548.
- Acetaldehyde + Thiamine diphosphate ⇌ Hydroxy ethyl Thiamin diphosphate in the cytosol. Thiamin diphosphate carboxylase, encoded by (SEVCU116_RS04060 or WP_002436253.1) or (WP_002436253.1 or SEVCU116_RS04060). MetaNetX MNXR73687.
- D-Glyceraldehyde + Water + Nicotinamide adenine dinucleotide → D-glycerate + 2 proton + Nicotinamide adenine dinucleotide - reduced in the cytosol. aldehyde dehydrogenase D glyceraldehyde NAD, encoded by WP_002432802.1 or WP_002434431.1 or SEVCU116_RS05020 or WP_002432850.1 or WP_002435811.1 or WP_002435896.1 or SEVCU116_RS05385 or SEVCU116_RS03595.
- D-Glycerate 2-phosphate ⇌ Water + Phosphoenolpyruvate in the cytosol. Enolase (EC 4.2.1.11), encoded by 904334.4.87_3.peg. Rhea 10167; KEGG R00658; MetaNetX MNXR97932.
- ADP + proton + Phosphoenolpyruvate → ATP + Pyruvate in the cytosol. Pyruvate Kinase (EC 2.7.1.40), encoded by 904334.4.315_36.peg. Rhea 18160; KEGG R00200; MetaNetX MNXR103371.
- L-lactate + Nicotinamide adenine dinucleotide ⇌ proton + Nicotinamide adenine dinucleotide - reduced + Pyruvate in the cytosol. L-Lactate Dehydrogenase (EC 1.1.1.27), encoded by (WP_002432686.1 or SEVCU116_RS08340) or (WP_002432686.1 or SEVCU116_RS08340). Rhea 23447; KEGG R00703; MetaNetX MNXR101040.
- ATP + hydrogenphosphate + Pyruvate → AMP + proton + Phosphoenolpyruvate + Diphosphate in the cytosol. Pyruvate,phosphate dikinase. (EC 2.7.9.1), encoded by WP_002432591.1 or SEVCU116_RS08415. MetaNetX MNXR4389.
- ATP + D-Fructose 1-phosphate → ADP + D-Fructose 1,6-bisphosphate + proton in the cytosol. fructose-1-phosphate kinase (EC 2.7.1.56), encoded by (SEVCU116_RS02795 or WP_002432529.1) and (WP_002433113.1 or SEVCU116_RS05815). MetaNetX MNXR2301.
- D-Fructose 1,6-bisphosphate ⇌ Dihydroxyacetone phosphate + Glyceraldehyde 3-phosphate in the cytosol. Fructose-Bisphosphate Aldolase (EC 4.1.2.13), encoded by 904334.4.1636_4.peg or 904334.4.979_5.peg. Rhea 14732; KEGG R01068; MetaNetX MNXR99459.
- Dihydroxyacetone phosphate ⇌ Glyceraldehyde 3-phosphate in the cytosol. Triose-Phosphate Isomerase (EC 5.3.1.1), encoded by 904334.4.85_45.peg. KEGG R01015; MetaNetX MNXR104918.
- Glyceraldehyde 3-phosphate + Nicotinamide adenine dinucleotide + hydrogenphosphate ⇌ 3-Phospho-D-glyceroyl phosphate + proton + Nicotinamide adenine dinucleotide - reduced in the cytosol. Glyceraldehyde-3-Phosphate Dehydrogenase (EC 1.2.1.12, 1.2.1.59), encoded by 904334.4.83_11.peg. Rhea 10303; KEGG R01061; MetaNetX MNXR100040.
- 3-Phospho-D-glyceroyl phosphate + Water → 3-Phospho-D-glycerate + proton + hydrogenphosphate in the cytosol. Acylphosphatase (EC 3.6.1.7), encoded by SEVCU116_RS10865. KEGG R01515; MetaNetX MNXR95410.
- 3-Phospho-D-glycerate + ATP ⇌ 3-Phospho-D-glyceroyl phosphate + ADP in the cytosol. Phosphoglycerate Kinase (EC 2.7.2.3), encoded by 904334.4.84_30.peg. Rhea 14804; KEGG R01512; MetaNetX MNXR102538.
- 3-Phospho-D-glyceroyl phosphate ⇌ 2,3-bisphosphonato-D-glycerate(5-) + proton in the cytosol. Diphosphoglyceromutase (EC 5.4.2.4), encoded by SEVCU116_RS09805. MetaNetX MNXR97765.
- Glyceraldehyde 3-phosphate + Nicotinamide adenine dinucleotide phosphate + hydrogenphosphate ⇌ 3-Phospho-D-glyceroyl phosphate + proton + Nicotinamide adenine dinucleotide phosphate - reduced in the cytosol. D-Glyceraldehyde-3-phosphate:NADP+ oxidoreductase(phosphorylating) (EC 1.2.1.13, 1.2.1.59), encoded by 904334.4.306_15.peg or 904334.4.713_12.peg. MetaNetX MNXR50925.
- D-Glycerate 2-phosphate ⇌ 3-Phospho-D-glycerate in the cytosol. Phosphoglycerate Mutase (EC 5.4.2.1, 5.4.2.11, 5.4.2.12), encoded by 904334.4.407_33.peg or 904334.4.86_34.peg. Rhea 15904; KEGG R01518; MetaNetX MNXR102547.
- D-Fructose 1,6-bisphosphate + Water → D-Fructose 6-phosphate + hydrogenphosphate in the cytosol. Fructose-Bisphosphatase (EC 3.1.3.11), encoded by 904334.4.1529_9.peg. MetaNetX MNXR99465.
- beta-D-glucose 6-phosphate ⇌ D-Fructose 6-phosphate in the cytosol. beta-D-Glucose 6-phosphate ketol-isomerase (EC 5.3.1.9), encoded by SEVCU116_RS09025 or WP_002433131.1. MetaNetX MNXR82946.
- ATP + D-Fructose 6-phosphate → ADP + D-Fructose 1,6-bisphosphate + proton in the cytosol. Phosphofructokinase (EC 2.7.1.11), encoded by 904334.4.316_22.peg. MetaNetX MNXR102507.
- D-Glucose 6-phosphate ⇌ D-Fructose 6-phosphate in the cytosol. Glucose-6-Phosphate Isomerase (EC 5.3.1.9), encoded by 904334.4.1766_27.peg. MetaNetX MNXR102535.
- beta D-glucose ⇌ D-glucose in the cytosol. aldose 1-epimerase (glucose), reversible (EC 5.1.3.3), encoded by SEVCU116_RS02495. MetaNetX MNXR93728.
- ATP + D-glucose → ADP + D-Glucose 6-phosphate + proton in the cytosol. Hexokinase (D-Glucose:ATP) (EC 2.7.1.1, 2.7.1.2), encoded by SEVCU116_RS11530 or WP_002433633.1. Rhea 17828; KEGG R00299; MetaNetX MNXR100612.
- D-Glucose 6-phosphate ⇌ beta-D-glucose 6-phosphate in the cytosol. alpha-D-Glucose 6-phosphate ketol-isomerase (EC 5.3.1.9), encoded by SEVCU116_RS09025 or WP_002433131.1. MetaNetX MNXR69084.
- D-Glucose 1-phosphate ⇌ D-Glucose 6-phosphate in the cytosol. Phosphoglucomutase (EC 5.4.2.2, 5.4.2.5, 5.4.2.8), encoded by WP_002435414.1. KEGG R08639; MetaNetX MNXR102548.
- ATP + beta D-glucose → ADP + beta-D-glucose 6-phosphate + proton in the cytosol. ATPD-glucose 6-phosphotransferase (EC 2.7.1.1), encoded by SEVCU116_RS11530 or WP_002433633.1. MetaNetX MNXR5673.
- 3-Phospho-D-erythronate ⇌ Water + Phosphoenol-4-deoxy-3-tetrulosonate in the cytosol. 3-Phospho-D-erythronate hydro-lyase, encoded by WP_002434771.1 or SEVCU116_RS02040.
- ATP + D-Tagatose 6-phosphate → ADP + proton + D-Tagatose 1,6-biphosphate in the cytosol. Phosphofructokinase (EC 2.7.1.11), encoded by ((SEVCU116_RS05815 or WP_002433113.1) and (SEVCU116_RS02795 or WP_002432529.1)) or (WP_002434701.1 or SEVCU116_RS01600) or (WP_002433144.1 or SEVCU116_RS08685 or SEVCU116_RS08680) or WP_002436768.1. MetaNetX MNXR4173.

Genes: SEVCU116_RS01770, SEVCU116_RS10865, WP_002432333.1, WP_002432801.1, WP_002435896.1, WP_002435811.1, SEVCU116_RS05385, SEVCU116_RS03595, WP_002432802.1, WP_002434431.1, SEVCU116_RS05020, WP_002432850.1, SEVCU116_RS09805, 904334.4.87_3.peg, 904334.4.1636_4.peg, 904334.4.979_5.peg, 904334.4.1529_9.peg, SEVCU116_RS02795, WP_002432529.1, WP_002433113.1, SEVCU116_RS05815, SEVCU116_RS09025, WP_002433131.1, SEVCU116_RS02495, 904334.4.83_11.peg, 904334.4.306_15.peg, 904334.4.713_12.peg, SEVCU116_RS11530, WP_002433633.1, WP_002432686.1, SEVCU116_RS08340, SEVCU116_RS09605, SEVCU116_RS11390, WP_002433312.1, SEVCU116_RS09600, SEVCU116_RS01340, WP_002434771.1, SEVCU116_RS02040, 904334.4.316_22.peg, WP_002434701.1, SEVCU116_RS01600, WP_002433144.1, SEVCU116_RS08685, SEVCU116_RS08680, WP_002436768.1, 904334.4.1766_27.peg, 904334.4.84_30.peg, 904334.4.407_33.peg, 904334.4.86_34.peg, WP_002435414.1, WP_002432591.1, SEVCU116_RS08415, 904334.4.315_36.peg, SEVCU116_RS04060, WP_002436253.1, 904334.4.85_45.peg